A KEGG organism pathway
Organism: Paenibacillus polymyxa M1 (Prokaryotes > Bacteria > Bacilli > Paenibacillus) (part 1 of 8)
Projected from a reference pathway through KEGG orthologs, so not all of it need apply to this organism.

Reaction sequence 1:
Step 1: Acetyl-[acyl-carrier protein] + Malonyl-[acyl-carrier protein] <=> Acetoacetyl-[acp]. Acetyl-[acyl-carrier protein] + Malonyl-[acyl-carrier protein] <=> Acetoacetyl-[acp] + CO2 + Acyl-carrier protein (R04355, EC 2.3.1.179). Catalysed by 3-oxoacyl-[acyl-carrier-protein] synthase II: fabF1 (PPM_0076), fabFB (PPM_1748), fabF3 (PPM_1849).
Step 2: Acetoacetyl-[acp] <=> (3R)-3-Hydroxybutanoyl-[acyl-carrier protein]. (3R)-3-Hydroxybutanoyl-[acyl-carrier protein] + NADP+ <=> Acetoacetyl-[acp] + NADPH + H+ (R04533, EC 1.1.1.100). Catalysed by 3-oxoacyl-[acyl-carrier protein] reductase: scd (PPM_0849), fabG5 (PPM_1847), fabG7 (PPM_1954), M1_2611 (PPM_2312), fabG1 (PPM_2558), fabG11 (PPM_4107), fabG13 (PPM_4739), fabG15 (PPM_4930), M1_5384 (PPM_4935).
Step 3: (3R)-3-Hydroxybutanoyl-[acyl-carrier protein] <=> But-2-enoyl-[acyl-carrier protein]. (3R)-3-Hydroxybutanoyl-[acyl-carrier protein] <=> But-2-enoyl-[acyl-carrier protein] + H2O (R04428, EC 4.2.1.59). Catalysed by 3-hydroxyacyl-[acyl-carrier-protein] dehydratase: fabZ1 (PPM_0077), fabZ3 (PPM_4604).
Step 4: But-2-enoyl-[acyl-carrier protein] <=> Butyryl-[acp]. Butyryl-[acp] + NAD+ <=> But-2-enoyl-[acyl-carrier protein] + NADH + H+ (R04429, EC 1.3.1.9). Catalysed by enoyl-[acyl-carrier protein] reductase I: fabI (PPM_0072); enoyl-[acyl-carrier protein] reductase / trans-2-enoyl-CoA reductase (NAD+): M1_1918 (PPM_1661), M1_4127 (PPM_3737). Alternatively: Butyryl-[acp] + NADP+ <=> But-2-enoyl-[acyl-carrier protein] + NADPH + H+ (R04430, EC 1.3.1.10). Catalysed by enoyl-[acyl-carrier protein] reductase I: fabI.
Step 5: Butyryl-[acp] + Malonyl-[acyl-carrier protein] <=> 3-Oxohexanoyl-[acp]. Butyryl-[acp] + Malonyl-[acyl-carrier protein] <=> 3-Oxohexanoyl-[acp] + CO2 + Acyl-carrier protein (R04952, EC 2.3.1.179). Catalysed by 3-oxoacyl-[acyl-carrier-protein] synthase II: fabF1, fabFB, fabF3.
Step 6: 3-Oxohexanoyl-[acp] <=> (3R)-3-Hydroxyhexanoyl-[acyl-carrier protein]. (3R)-3-Hydroxyhexanoyl-[acyl-carrier protein] + NADP+ <=> 3-Oxohexanoyl-[acp] + NADPH + H+ (R04953, EC 1.1.1.100). Catalysed by 3-oxoacyl-[acyl-carrier protein] reductase: scd, fabG5, fabG7, M1_2611, fabG1, fabG11, fabG13, fabG15, M1_5384.
Step 7: (3R)-3-Hydroxyhexanoyl-[acyl-carrier protein] <=> trans-Hex-2-enoyl-[acp]. (3R)-3-Hydroxyhexanoyl-[acyl-carrier protein] <=> trans-Hex-2-enoyl-[acp] + H2O (R04954, EC 4.2.1.59). Catalysed by 3-hydroxyacyl-[acyl-carrier-protein] dehydratase: fabZ1, fabZ3.
Step 8: trans-Hex-2-enoyl-[acp] <=> Hexanoyl-[acp]. Hexanoyl-[acp] + NAD+ <=> trans-Hex-2-enoyl-[acp] + NADH + H+ (R04955, EC 1.3.1.9). Catalysed by enoyl-[acyl-carrier protein] reductase I: fabI; enoyl-[acyl-carrier protein] reductase / trans-2-enoyl-CoA reductase (NAD+): M1_1918, M1_4127. Alternatively: Hexanoyl-[acp] + NADP+ <=> trans-Hex-2-enoyl-[acp] + NADPH + H+ (R04956, EC 1.3.1.10). Catalysed by enoyl-[acyl-carrier protein] reductase I: fabI.
Step 9: Hexanoyl-[acp] + Malonyl-[acyl-carrier protein] <=> 3-Oxooctanoyl-[acp]. Hexanoyl-[acp] + Malonyl-[acyl-carrier protein] <=> 3-Oxooctanoyl-[acp] + CO2 + Acyl-carrier protein (R04957, EC 2.3.1.179). Catalysed by 3-oxoacyl-[acyl-carrier-protein] synthase II: fabF1, fabFB, fabF3.
Step 10: 3-Oxooctanoyl-[acp] <=> (3R)-3-Hydroxyoctanoyl-[acyl-carrier protein]. (3R)-3-Hydroxyoctanoyl-[acyl-carrier protein] + NADP+ <=> 3-Oxooctanoyl-[acp] + NADPH + H+ (R04536, EC 1.1.1.100). Catalysed by 3-oxoacyl-[acyl-carrier protein] reductase: scd, fabG5, fabG7, M1_2611, fabG1, fabG11, fabG13, fabG15, M1_5384.
Step 11: (3R)-3-Hydroxyoctanoyl-[acyl-carrier protein] <=> trans-Oct-2-enoyl-[acp]. (3R)-3-Hydroxyoctanoyl-[acyl-carrier protein] <=> trans-Oct-2-enoyl-[acp] + H2O (R04537, EC 4.2.1.59). Catalysed by 3-hydroxyacyl-[acyl-carrier-protein] dehydratase: fabZ1, fabZ3.
Step 12: trans-Oct-2-enoyl-[acp] <=> Octanoyl-[acp]. Octanoyl-[acp] + NAD+ <=> trans-Oct-2-enoyl-[acp] + NADH + H+ (R04958, EC 1.3.1.9). Catalysed by enoyl-[acyl-carrier protein] reductase I: fabI; enoyl-[acyl-carrier protein] reductase / trans-2-enoyl-CoA reductase (NAD+): M1_1918, M1_4127. Alternatively: Octanoyl-[acp] + NADP+ <=> trans-Oct-2-enoyl-[acp] + NADPH + H+ (R04959, EC 1.3.1.10). Catalysed by enoyl-[acyl-carrier protein] reductase I: fabI.
Step 13: Octanoyl-[acp] + Malonyl-[acyl-carrier protein] <=> 3-Oxodecanoyl-[acp]. Octanoyl-[acp] + Malonyl-[acyl-carrier protein] <=> 3-Oxodecanoyl-[acp] + CO2 + Acyl-carrier protein (R04960, EC 2.3.1.179). Catalysed by 3-oxoacyl-[acyl-carrier-protein] synthase II: fabF1, fabFB, fabF3.
Step 14: 3-Oxodecanoyl-[acp] <=> (3R)-3-Hydroxydecanoyl-[acyl-carrier protein]. (3R)-3-Hydroxydecanoyl-[acyl-carrier protein] + NADP+ <=> 3-Oxodecanoyl-[acp] + NADPH (R04534, EC 1.1.1.100). Catalysed by 3-oxoacyl-[acyl-carrier protein] reductase: scd, fabG5, fabG7, M1_2611, fabG1, fabG11, fabG13, fabG15, M1_5384.
Step 15: (3R)-3-Hydroxydecanoyl-[acyl-carrier protein] <=> trans-Dec-2-enoyl-[acp]. (3R)-3-Hydroxydecanoyl-[acyl-carrier protein] <=> trans-Dec-2-enoyl-[acp] + H2O (R04535, EC 4.2.1.59). Catalysed by 3-hydroxyacyl-[acyl-carrier-protein] dehydratase: fabZ1, fabZ3.
Step 16: trans-Dec-2-enoyl-[acp] <=> Decanoyl-[acp]. Decanoyl-[acp] + NAD+ <=> trans-Dec-2-enoyl-[acp] + NADH + H+ (R04961, EC 1.3.1.9). Catalysed by enoyl-[acyl-carrier protein] reductase I: fabI; enoyl-[acyl-carrier protein] reductase / trans-2-enoyl-CoA reductase (NAD+): M1_1918, M1_4127. Alternatively: Decanoyl-[acp] + NADP+ <=> trans-Dec-2-enoyl-[acp] + NADPH + H+ (R04962, EC 1.3.1.10). Catalysed by enoyl-[acyl-carrier protein] reductase I: fabI.
Step 17: Decanoyl-[acp] + Malonyl-[acyl-carrier protein] <=> 3-Oxododecanoyl-[acp]. Decanoyl-[acp] + Malonyl-[acyl-carrier protein] <=> 3-Oxododecanoyl-[acp] + CO2 + Acyl-carrier protein (R04963, EC 2.3.1.179). Catalysed by 3-oxoacyl-[acyl-carrier-protein] synthase II: fabF1, fabFB, fabF3.
Step 18: 3-Oxododecanoyl-[acp] <=> (3R)-3-Hydroxydodecanoyl-[acyl-carrier protein]. (3R)-3-Hydroxydodecanoyl-[acyl-carrier protein] + NADP+ <=> 3-Oxododecanoyl-[acp] + NADPH + H+ (R04964, EC 1.1.1.100). Catalysed by 3-oxoacyl-[acyl-carrier protein] reductase: scd, fabG5, fabG7, M1_2611, fabG1, fabG11, fabG13, fabG15, M1_5384.
Step 19: (3R)-3-Hydroxydodecanoyl-[acyl-carrier protein] <=> trans-Dodec-2-enoyl-[acp]. (3R)-3-Hydroxydodecanoyl-[acyl-carrier protein] <=> trans-Dodec-2-enoyl-[acp] + H2O (R04965, EC 4.2.1.59). Catalysed by 3-hydroxyacyl-[acyl-carrier-protein] dehydratase: fabZ1, fabZ3.
Step 20: trans-Dodec-2-enoyl-[acp] <=> Dodecanoyl-[acyl-carrier protein]. Dodecanoyl-[acyl-carrier protein] + NAD+ <=> trans-Dodec-2-enoyl-[acp] + NADH + H+ (R04724, EC 1.3.1.9). Catalysed by enoyl-[acyl-carrier protein] reductase I: fabI; enoyl-[acyl-carrier protein] reductase / trans-2-enoyl-CoA reductase (NAD+): M1_1918, M1_4127. Alternatively: Dodecanoyl-[acyl-carrier protein] + NADP+ <=> trans-Dodec-2-enoyl-[acp] + NADPH + H+ (R04725, EC 1.3.1.10). Catalysed by enoyl-[acyl-carrier protein] reductase I: fabI.
Step 21: Dodecanoyl-[acyl-carrier protein] + Malonyl-[acyl-carrier protein] <=> 3-Oxotetradecanoyl-[acp]. Dodecanoyl-[acyl-carrier protein] + Malonyl-[acyl-carrier protein] <=> 3-Oxotetradecanoyl-[acp] + CO2 + Acyl-carrier protein (R04726, EC 2.3.1.179). Catalysed by 3-oxoacyl-[acyl-carrier-protein] synthase II: fabF1, fabFB, fabF3.
Step 22: 3-Oxotetradecanoyl-[acp] <=> (3R)-3-Hydroxytetradecanoyl-[acyl-carrier protein]. (3R)-3-Hydroxytetradecanoyl-[acyl-carrier protein] + NADP+ <=> 3-Oxotetradecanoyl-[acp] + NADPH + H+ (R04566, EC 1.1.1.100). Catalysed by 3-oxoacyl-[acyl-carrier protein] reductase: scd, fabG5, fabG7, M1_2611, fabG1, fabG11, fabG13, fabG15, M1_5384.
Step 23: (3R)-3-Hydroxytetradecanoyl-[acyl-carrier protein] <=> trans-Tetradec-2-enoyl-[acp]. (3R)-3-Hydroxytetradecanoyl-[acyl-carrier protein] <=> trans-Tetradec-2-enoyl-[acp] + H2O (R04568, EC 4.2.1.59). Catalysed by 3-hydroxyacyl-[acyl-carrier-protein] dehydratase: fabZ1, fabZ3.
Step 24: trans-Tetradec-2-enoyl-[acp] <=> Tetradecanoyl-[acp]. Tetradecanoyl-[acp] + NAD+ <=> trans-Tetradec-2-enoyl-[acp] + NADH + H+ (R04966, EC 1.3.1.9). Catalysed by enoyl-[acyl-carrier protein] reductase I: fabI; enoyl-[acyl-carrier protein] reductase / trans-2-enoyl-CoA reductase (NAD+): M1_1918, M1_4127. Alternatively: Tetradecanoyl-[acp] + NADP+ <=> trans-Tetradec-2-enoyl-[acp] + NADPH + H+ (R04967, EC 1.3.1.10). Catalysed by enoyl-[acyl-carrier protein] reductase I: fabI.
Step 25: Tetradecanoyl-[acp] + Malonyl-[acyl-carrier protein] <=> 3-Oxohexadecanoyl-[acp]. Tetradecanoyl-[acp] + Malonyl-[acyl-carrier protein] <=> 3-Oxohexadecanoyl-[acp] + CO2 + Acyl-carrier protein (R04968, EC 2.3.1.179). Catalysed by 3-oxoacyl-[acyl-carrier-protein] synthase II: fabF1, fabFB, fabF3.
Step 26: 3-Oxohexadecanoyl-[acp] <=> (3R)-3-Hydroxypalmitoyl-[acyl-carrier protein]. (3R)-3-Hydroxypalmitoyl-[acyl-carrier protein] + NADP+ <=> 3-Oxohexadecanoyl-[acp] + NADPH + H+ (R04543, EC 1.1.1.100). Catalysed by 3-oxoacyl-[acyl-carrier protein] reductase: scd, fabG5, fabG7, M1_2611, fabG1, fabG11, fabG13, fabG15, M1_5384.
Step 27: (3R)-3-Hydroxypalmitoyl-[acyl-carrier protein] <=> trans-Hexadec-2-enoyl-[acp]. (3R)-3-Hydroxypalmitoyl-[acyl-carrier protein] <=> trans-Hexadec-2-enoyl-[acp] + H2O (R04544, EC 4.2.1.59). Catalysed by 3-hydroxyacyl-[acyl-carrier-protein] dehydratase: fabZ1, fabZ3.
Step 28: trans-Hexadec-2-enoyl-[acp] <=> Hexadecanoyl-[acp]. Hexadecanoyl-[acp] + NAD+ <=> trans-Hexadec-2-enoyl-[acp] + NADH + H+ (R04969, EC 1.3.1.9). Catalysed by enoyl-[acyl-carrier protein] reductase I: fabI; enoyl-[acyl-carrier protein] reductase / trans-2-enoyl-CoA reductase (NAD+): M1_1918, M1_4127. Alternatively: Hexadecanoyl-[acp] + NADP+ <=> trans-Hexadec-2-enoyl-[acp] + NADPH + H+ (R04970, EC 1.3.1.10). Catalysed by enoyl-[acyl-carrier protein] reductase I: fabI.

Reaction sequence 2:
Step 1: Acetyl-CoA + Oxaloacetate <=> Citrate. Citrate + CoA <=> Acetyl-CoA + H2O + Oxaloacetate (R00351, EC 2.3.3.1, 2.3.3.5). Catalysed by citrate synthase: citZ (PPM_1574).
Step 2: Citrate <=> Isocitrate. Citrate <=> cis-Aconitate + H2O (R01325, EC 4.2.1.3). Catalysed by aconitate hydratase: acnA (PPM_0744). Then: Isocitrate <=> cis-Aconitate + H2O (R01900, EC 4.2.1.3). Catalysed by aconitate hydratase: acnA. Alternatively: Citrate <=> Isocitrate (R01324, EC 4.2.1.3). Catalysed by aconitate hydratase: acnA.
Step 3: Isocitrate <=> 2-Oxoglutarate. Isocitrate + NADP+ <=> Oxalosuccinate + NADPH + H+ (R01899, EC 1.1.1.42). Catalysed by isocitrate dehydrogenase: citC (PPM_1575). Then: Oxalosuccinate <=> 2-Oxoglutarate + CO2 (R00268, EC 1.1.1.42). Catalysed by isocitrate dehydrogenase: citC. Alternatively: Isocitrate + NADP+ <=> 2-Oxoglutarate + CO2 + NADPH + H+ (R00267, EC 1.1.1.42). Catalysed by isocitrate dehydrogenase: citC.
Step 4: 2-Oxoglutarate + Enzyme N6-(lipoyl)lysine => [Dihydrolipoyllysine-residue succinyltransferase] S-succinyldihydrolipoyllysine. 2-Oxoglutarate + Thiamin diphosphate <=> 3-Carboxy-1-hydroxypropyl-ThPP + CO2 (R00621, EC 1.2.4.2). Catalysed by 2-oxoglutarate dehydrogenase E1 component: sucA (PPM_1321). Then: 3-Carboxy-1-hydroxypropyl-ThPP + Enzyme N6-(lipoyl)lysine <=> [Dihydrolipoyllysine-residue succinyltransferase] S-succinyldihydrolipoyllysine + Thiamin diphosphate (R03316, EC 1.2.4.2). Catalysed by 2-oxoglutarate dehydrogenase E1 component: sucA. Alternatively: 2-Oxoglutarate + Enzyme N6-(lipoyl)lysine <=> [Dihydrolipoyllysine-residue succinyltransferase] S-succinyldihydrolipoyllysine + CO2 (R01700, EC 1.2.4.2). Catalysed by 2-oxoglutarate dehydrogenase E1 component: sucA.
Step 5: [Dihydrolipoyllysine-residue succinyltransferase] S-succinyldihydrolipoyllysine => Succinyl-CoA + Enzyme N6-(dihydrolipoyl)lysine. Succinyl-CoA + Enzyme N6-(dihydrolipoyl)lysine <=> CoA + [Dihydrolipoyllysine-residue succinyltransferase] S-succinyldihydrolipoyllysine (R02570, EC 2.3.1.61). Catalysed by 2-oxoglutarate dehydrogenase E2 component (dihydrolipoamide succinyltransferase): odhB (PPM_1322).
Step 6: Enzyme N6-(dihydrolipoyl)lysine <=> Enzyme N6-(lipoyl)lysine. Enzyme N6-(dihydrolipoyl)lysine + NAD+ <=> Enzyme N6-(lipoyl)lysine + NADH + H+ (R07618, EC 1.8.1.4). Catalysed by dihydrolipoyl dehydrogenase: lpdA (PPM_0621), pdhD (PPM_2595), lpdV (PPM_3010).
Step 7: Succinyl-CoA <=> Succinate. ATP + Succinate + CoA <=> ADP + Orthophosphate + Succinyl-CoA (R00405, EC 6.2.1.5). Catalysed by succinyl-CoA synthetase alpha subunit: sucD (PPM_1874); succinyl-CoA synthetase beta subunit: sucC (PPM_1873).
Step 8: Succinate <=> Fumarate. Quinone + Succinate <=> Hydroquinone + Fumarate (R02164, EC 1.3.5.1). Catalysed by succinate dehydrogenase flavoprotein subunit: sdhA3 (PPM_4071); succinate dehydrogenase iron-sulfur subunit: sdhB3 (PPM_4070); succinate dehydrogenase cytochrome b subunit: sdhC (PPM_4072).
Step 9: Fumarate <=> (S)-Malate. (S)-Malate <=> Fumarate + H2O (R01082, EC 4.2.1.2). Catalysed by fumarate hydratase, class II: fumC (PPM_2517).
Step 10: (S)-Malate <=> Oxaloacetate. (S)-Malate + NAD+ <=> Oxaloacetate + NADH + H+ (R00342, EC 1.1.1.37). Catalysed by malate dehydrogenase: mdh (PPM_1576). Alternatively: (S)-Malate + Quinone <=> Oxaloacetate + Hydroquinone (R00361, EC 1.1.5.4). Catalysed by malate dehydrogenase (quinone): mqo1 (PPM_4998).

Reaction sequence 3 (genes listed for only part of it):
Step 1: GTP <=> Formamidopyrimidine nucleoside triphosphate. GTP + H2O <=> Formamidopyrimidine nucleoside triphosphate (R00428, EC 3.5.4.16). Catalysed by GTP cyclohydrolase IA: mtrA (PPM_0736); GTP cyclohydrolase IB: yciA1 (PPM_2353).
Step 2: Formamidopyrimidine nucleoside triphosphate <=> 2,5-Diaminopyrimidine nucleoside triphosphate. Formamidopyrimidine nucleoside triphosphate + H2O <=> 2,5-Diaminopyrimidine nucleoside triphosphate + Formate (R05046, EC 3.5.4.16). Catalysed by GTP cyclohydrolase IA: mtrA; GTP cyclohydrolase IB: yciA1.
Step 3: 2,5-Diaminopyrimidine nucleoside triphosphate <=> 2,5-Diamino-6-(5'-triphosphoryl-3',4'-trihydroxy-2'-oxopentyl)-amino-4-oxopyrimidine (R05048, EC 3.5.4.16). Catalysed by GTP cyclohydrolase IA: mtrA; GTP cyclohydrolase IB: yciA1.
Step 4: 2,5-Diamino-6-(5'-triphosphoryl-3',4'-trihydroxy-2'-oxopentyl)-amino-4-oxopyrimidine <=> 7,8-Dihydroneopterin 3'-triphosphate. 7,8-Dihydroneopterin 3'-triphosphate + H2O <=> 2,5-Diamino-6-(5'-triphosphoryl-3',4'-trihydroxy-2'-oxopentyl)-amino-4-oxopyrimidine (R04639, EC 3.5.4.16). Catalysed by GTP cyclohydrolase IA: mtrA; GTP cyclohydrolase IB: yciA1.
Step 5: 7,8-Dihydroneopterin 3'-triphosphate <=> Dihydroneopterin phosphate. Reaction R04638. No gene is listed for this step.
Step 6: Dihydroneopterin phosphate <=> 7,8-Dihydroneopterin. Reaction R04621. No gene is listed for this step.
Alternative to steps 5-6: 7,8-Dihydroneopterin 3'-triphosphate <=> 7,8-Dihydroneopterin. 7,8-Dihydroneopterin 3'-triphosphate + 3 H2O <=> 7,8-Dihydroneopterin + 3 Orthophosphate (R04620, EC 3.1.3.1). Catalysed by alkaline phosphatase: phoB1 (PPM_1284), phoB3 (PPM_2871).
Step 7: 7,8-Dihydroneopterin <=> 6-(Hydroxymethyl)-7,8-dihydropterin. 7,8-Dihydroneopterin <=> Glycolaldehyde + 6-(Hydroxymethyl)-7,8-dihydropterin (R03504, EC 4.1.2.25). Catalysed by 7,8-dihydroneopterin aldolase/epimerase/oxygenase: folB (PPM_0065).
Step 8: 6-(Hydroxymethyl)-7,8-dihydropterin <=> 6-Hydroxymethyl-7,8-dihydropterin diphosphate. ATP + 6-(Hydroxymethyl)-7,8-dihydropterin <=> AMP + 6-Hydroxymethyl-7,8-dihydropterin diphosphate (R03503, EC 2.7.6.3). Catalysed by 2-amino-4-hydroxy-6-hydroxymethyldihydropteridine diphosphokinase: folK (PPM_0066).
Step 9: From the product of step 7: 6-(Hydroxymethyl)-7,8-dihydropterin <=> Dihydropteroate. 6-(Hydroxymethyl)-7,8-dihydropterin + 4-Aminobenzoate <=> Dihydropteroate + H2O (R03066, EC 2.5.1.15). Catalysed by dihydropteroate synthase: sul (PPM_0064).
Step 10: From the product of step 8: 6-Hydroxymethyl-7,8-dihydropterin diphosphate <=> Dihydropteroate. 6-Hydroxymethyl-7,8-dihydropterin diphosphate + 4-Aminobenzoate <=> Diphosphate + Dihydropteroate (R03067, EC 2.5.1.15). Catalysed by dihydropteroate synthase: sul.
Step 11: Dihydropteroate <=> Dihydrofolate. ATP + Dihydropteroate + L-Glutamate <=> ADP + Orthophosphate + Dihydrofolate (R02237, EC 6.3.2.12, 6.3.2.17). Catalysed by dihydrofolate synthase / folylpolyglutamate synthase: folC (PPM_3892).
Step 12: Dihydrofolate <=> Tetrahydrofolate. Tetrahydrofolate + NAD+ <=> Dihydrofolate + NADH + H+ (R00936, EC 1.5.1.3). Catalysed by dihydrofolate reductase: dfrA (PPM_2593). Alternatively: Tetrahydrofolate + NADP+ <=> Dihydrofolate + NADPH + H+ (R00939, EC 1.5.1.3). Catalysed by dihydrofolate reductase: dfrA.

Reaction sequence 4:
Step 1: 5-Phospho-alpha-D-ribose 1-diphosphate + L-Glutamine <=> 5-Phosphoribosylamine. 5-Phosphoribosylamine + Diphosphate + L-Glutamate <=> L-Glutamine + 5-Phospho-alpha-D-ribose 1-diphosphate + H2O (R01072, EC 2.4.2.14). Catalysed by amidophosphoribosyltransferase: purF (PPM_0793).
Step 2: 5-Phosphoribosylamine <=> 5'-Phosphoribosylglycinamide. ATP + 5-Phosphoribosylamine + Glycine <=> ADP + Orthophosphate + 5'-Phosphoribosylglycinamide (R04144, EC 6.3.4.13). Catalysed by phosphoribosylamine---glycine ligase: purD (PPM_0797).
Step 3: 5'-Phosphoribosylglycinamide <=> 5'-Phosphoribosyl-N-formylglycinamide. 10-Formyltetrahydrofolate + 5'-Phosphoribosylglycinamide <=> Tetrahydrofolate + 5'-Phosphoribosyl-N-formylglycinamide (R04325, EC 2.1.2.2). Catalysed by phosphoribosylglycinamide formyltransferase 1: purN (PPM_0795). Alternatively: Formate + ATP + 5'-Phosphoribosylglycinamide <=> ADP + Orthophosphate + 5'-Phosphoribosyl-N-formylglycinamide (R06974, EC 6.3.1.21). Catalysed by phosphoribosylglycinamide formyltransferase 2: purT (PPM_2850).
Step 4: 5'-Phosphoribosyl-N-formylglycinamide <=> 2-(Formamido)-N1-(5'-phosphoribosyl)acetamidine. ATP + 5'-Phosphoribosyl-N-formylglycinamide + L-Glutamine + H2O <=> ADP + Orthophosphate + 2-(Formamido)-N1-(5'-phosphoribosyl)acetamidine + L-Glutamate (R04463, EC 6.3.5.3). Catalysed by phosphoribosylformylglycinamidine synthase subunit PurS: purS (PPM_0790); phosphoribosylformylglycinamidine synthase subunit PurQ / glutaminase: purQ (PPM_0791); phosphoribosylformylglycinamidine synthase subunit PurL: purL (PPM_0792).
Step 5: 2-(Formamido)-N1-(5'-phosphoribosyl)acetamidine <=> Aminoimidazole ribotide. ATP + 2-(Formamido)-N1-(5'-phosphoribosyl)acetamidine <=> ADP + Orthophosphate + Aminoimidazole ribotide (R04208, EC 6.3.3.1). Catalysed by phosphoribosylformylglycinamidine cyclo-ligase: purM (PPM_0794).
Step 6: Aminoimidazole ribotide <=> 5-Carboxyamino-1-(5-phospho-D-ribosyl)imidazole. ATP + Aminoimidazole ribotide + HCO3- <=> ADP + Orthophosphate + 5-Carboxyamino-1-(5-phospho-D-ribosyl)imidazole (R07404, EC 6.3.4.18). Catalysed by 5-(carboxyamino)imidazole ribonucleotide synthase: purK (PPM_0786).
Step 7: 5-Carboxyamino-1-(5-phospho-D-ribosyl)imidazole <=> 1-(5-Phospho-D-ribosyl)-5-amino-4-imidazolecarboxylate (R07405, EC 5.4.99.18). Catalysed by 5-(carboxyamino)imidazole ribonucleotide mutase: purE (PPM_0785).
Step 8: 1-(5-Phospho-D-ribosyl)-5-amino-4-imidazolecarboxylate <=> 1-(5'-Phosphoribosyl)-5-amino-4-(N-succinocarboxamide)-imidazole. ATP + 1-(5-Phospho-D-ribosyl)-5-amino-4-imidazolecarboxylate + L-Aspartate <=> ADP + Orthophosphate + 1-(5'-Phosphoribosyl)-5-amino-4-(N-succinocarboxamide)-imidazole (R04591, EC 6.3.2.6). Catalysed by phosphoribosylaminoimidazole-succinocarboxamide synthase: purC (PPM_0789).
Step 9: 1-(5'-Phosphoribosyl)-5-amino-4-(N-succinocarboxamide)-imidazole <=> 1-(5'-Phosphoribosyl)-5-amino-4-imidazolecarboxamide. 1-(5'-Phosphoribosyl)-5-amino-4-(N-succinocarboxamide)-imidazole <=> Fumarate + 1-(5'-Phosphoribosyl)-5-amino-4-imidazolecarboxamide (R04559, EC 4.3.2.2). Catalysed by adenylosuccinate lyase: purB (PPM_0787).
Step 10: 1-(5'-Phosphoribosyl)-5-amino-4-imidazolecarboxamide <=> 1-(5'-Phosphoribosyl)-5-formamido-4-imidazolecarboxamide. 10-Formyltetrahydrofolate + 1-(5'-Phosphoribosyl)-5-amino-4-imidazolecarboxamide <=> Tetrahydrofolate + 1-(5'-Phosphoribosyl)-5-formamido-4-imidazolecarboxamide (R04560, EC 2.1.2.3). Catalysed by phosphoribosylaminoimidazolecarboxamide formyltransferase / IMP cyclohydrolase: purH (PPM_0796).
Step 11: 1-(5'-Phosphoribosyl)-5-formamido-4-imidazolecarboxamide <=> IMP. IMP + H2O <=> 1-(5'-Phosphoribosyl)-5-formamido-4-imidazolecarboxamide (R01127, EC 3.5.4.10). Catalysed by phosphoribosylaminoimidazolecarboxamide formyltransferase / IMP cyclohydrolase: purH.

Reaction sequence 5:
Step 1: beta-D-Glucose 6-phosphate <=> D-Glucono-1,5-lactone 6-phosphate. beta-D-Glucose 6-phosphate + NADP+ <=> D-Glucono-1,5-lactone 6-phosphate + NADPH + H+ (R02736, EC 1.1.1.363, 1.1.1.49). Catalysed by glucose-6-phosphate 1-dehydrogenase: zwf1 (PPM_2036), zwf3 (PPM_4184). Alternatively: beta-D-Glucose 6-phosphate + NAD+ <=> D-Glucono-1,5-lactone 6-phosphate + NADH + H+ (R10907, EC 1.1.1.363). Catalysed by glucose-6-phosphate 1-dehydrogenase: zwf1, zwf3.
Step 2: D-Glucono-1,5-lactone 6-phosphate <=> 6-Phospho-D-gluconate. D-Glucono-1,5-lactone 6-phosphate + H2O <=> 6-Phospho-D-gluconate (R02035, EC 3.1.1.31). Catalysed by 6-phosphogluconolactonase: ykgB1 (PPM_0467), ykgB3 (PPM_2041).
Step 3: 6-Phospho-D-gluconate <=> D-Ribulose 5-phosphate. 6-Phospho-D-gluconate + NADP+ <=> D-Ribulose 5-phosphate + CO2 + NADPH + H+ (R01528, EC 1.1.1.44). Catalysed by 6-phosphogluconate dehydrogenase: gnd1 (PPM_2037), gnd3 (PPM_3176). Alternatively: 6-Phospho-D-gluconate + NAD+ <=> D-Ribulose 5-phosphate + CO2 + NADH + H+ (R10221, EC 1.1.1.343). Catalysed by 6-phosphogluconate dehydrogenase: gnd1, gnd3.
Step 4: D-Ribulose 5-phosphate <=> D-Xylulose 5-phosphate (R01529, EC 5.1.3.1). Catalysed by ribulose-phosphate 3-epimerase: rpe (PPM_3124).
Step 5: From the product of step 3: D-Ribulose 5-phosphate <=> D-Ribose 5-phosphate. D-Ribose 5-phosphate <=> D-Ribulose 5-phosphate (R01056, EC 5.3.1.6). Catalysed by ribose 5-phosphate isomerase A: rpiA (PPM_1809).
Step 6: D-Ribose 5-phosphate + D-Xylulose 5-phosphate <=> Sedoheptulose 7-phosphate + D-Glyceraldehyde 3-phosphate. Sedoheptulose 7-phosphate + D-Glyceraldehyde 3-phosphate <=> D-Ribose 5-phosphate + D-Xylulose 5-phosphate (R01641, EC 2.2.1.1). Catalysed by transketolase: tktA (PPM_1240), M1_4571 (PPM_4160), M1_4572 (PPM_4161).
Step 7: Sedoheptulose 7-phosphate + D-Glyceraldehyde 3-phosphate <=> D-Erythrose 4-phosphate + D-Fructose 6-phosphate (R08575, EC 2.2.1.2). Catalysed by transaldolase: talC (PPM_1802).
Step 8: D-Erythrose 4-phosphate + D-Xylulose 5-phosphate <=> D-Fructose 6-phosphate + D-Glyceraldehyde 3-phosphate. D-Fructose 6-phosphate + D-Glyceraldehyde 3-phosphate <=> D-Erythrose 4-phosphate + D-Xylulose 5-phosphate (R01067, EC 2.2.1.1). Catalysed by transketolase: tktA, M1_4571, M1_4572.
Step 9: D-Fructose 6-phosphate <=> alpha-D-Glucose 6-phosphate. alpha-D-Glucose 6-phosphate <=> D-Fructose 6-phosphate (R13199, EC 5.3.1.9). Catalysed by glucose-6-phosphate isomerase: pgi (PPM_1243).
Step 10: alpha-D-Glucose 6-phosphate <=> beta-D-Glucose 6-phosphate (R02739, EC 5.3.1.9). Catalysed by glucose-6-phosphate isomerase: pgi.

Reaction sequence 6:
Step 1: Pyruvate <=> (S)-2-Acetolactate. (S)-2-Acetolactate + CO2 <=> 2 Pyruvate (R00226, EC 2.2.1.6). Catalysed by acetolactate synthase I/II/III large subunit: ilvB1 (PPM_0075), ilvB3 (PPM_1342), alsS (PPM_2052); acetolactate synthase I/III small subunit: ilvN (PPM_1343).
Step 2: (S)-2-Acetolactate <=> 3-Hydroxy-3-methyl-2-oxobutanoic acid (R05071, EC 1.1.1.86). Catalysed by ketol-acid reductoisomerase: ilvC (PPM_1344).
Step 3: 3-Hydroxy-3-methyl-2-oxobutanoic acid => (R)-2,3-Dihydroxy-3-methylbutanoate. (R)-2,3-Dihydroxy-3-methylbutanoate + NADP+ <=> 3-Hydroxy-3-methyl-2-oxobutanoic acid + NADPH + H+ (R04440, EC 1.1.1.86). Catalysed by ketol-acid reductoisomerase: ilvC.
Alternative to steps 2-3: (S)-2-Acetolactate => (R)-2,3-Dihydroxy-3-methylbutanoate. (R)-2,3-Dihydroxy-3-methylbutanoate + NADP+ <=> (S)-2-Acetolactate + NADPH + H+ (R04439, EC 1.1.1.86). Catalysed by ketol-acid reductoisomerase: ilvC.
Step 4: (R)-2,3-Dihydroxy-3-methylbutanoate <=> 3-Methyl-2-oxobutanoic acid. (R)-2,3-Dihydroxy-3-methylbutanoate <=> 3-Methyl-2-oxobutanoic acid + H2O (R04441, EC 4.2.1.9). Catalysed by dihydroxy-acid dehydratase: ilvD (PPM_3812).
Step 5: 3-Methyl-2-oxobutanoic acid <=> L-Valine. L-Valine + 2-Oxoglutarate <=> 3-Methyl-2-oxobutanoic acid + L-Glutamate (R01214, EC 2.6.1.42). Catalysed by branched-chain amino acid aminotransferase: ilvE (PPM_3869).
Step 6: New starting compound: 2-Oxobutanoate <=> (S)-2-Aceto-2-hydroxybutanoate. Pyruvate + 2-Oxobutanoate <=> (S)-2-Aceto-2-hydroxybutanoate + CO2 (R08648, EC 2.2.1.6). Catalysed by acetolactate synthase I/II/III large subunit: ilvB1, ilvB3, alsS; acetolactate synthase I/III small subunit: ilvN.
Step 7: (S)-2-Aceto-2-hydroxybutanoate <=> (R)-3-Hydroxy-3-methyl-2-oxopentanoate (R05069, EC 1.1.1.86). Catalysed by ketol-acid reductoisomerase: ilvC.
Step 8: (R)-3-Hydroxy-3-methyl-2-oxopentanoate => (R)-2,3-Dihydroxy-3-methylpentanoate. (R)-2,3-Dihydroxy-3-methylpentanoate + NADP+ <=> (R)-3-Hydroxy-3-methyl-2-oxopentanoate + NADPH + H+ (R05068, EC 1.1.1.86). Catalysed by ketol-acid reductoisomerase: ilvC.
Step 9: (R)-2,3-Dihydroxy-3-methylpentanoate <=> (S)-3-Methyl-2-oxopentanoic acid. (R)-2,3-Dihydroxy-3-methylpentanoate <=> (S)-3-Methyl-2-oxopentanoic acid + H2O (R05070, EC 4.2.1.9). Catalysed by dihydroxy-acid dehydratase: ilvD.
Step 10: (S)-3-Methyl-2-oxopentanoic acid <=> L-Isoleucine. L-Isoleucine + 2-Oxoglutarate <=> (S)-3-Methyl-2-oxopentanoic acid + L-Glutamate (R02199, EC 2.6.1.42). Catalysed by branched-chain amino acid aminotransferase: ilvE.

Reaction sequence 7:
Step 1: L-Methionine <=> S-Adenosyl-L-methionine. Orthophosphate + Diphosphate + S-Adenosyl-L-methionine <=> ATP + L-Methionine + H2O (R00177, EC 2.5.1.6). Catalysed by S-adenosylmethionine synthetase: metK (PPM_4590).
Step 2: S-Adenosyl-L-methionine <=> S-Adenosylmethioninamine. S-Adenosyl-L-methionine + H+ <=> S-Adenosylmethioninamine + CO2 (R00178, EC 4.1.1.50). Catalysed by S-adenosylmethionine decarboxylase: speD1 (PPM_1278), speD3 (PPM_3903).
Step 3: S-Adenosylmethioninamine <=> 5'-Methylthioadenosine. S-Adenosylmethioninamine + Putrescine <=> 5'-Methylthioadenosine + Spermidine (R01920, EC 2.5.1.16). Catalysed by spermidine synthase: speE (PPM_0114).
Step 4: 5'-Methylthioadenosine <=> 5-Methylthio-D-ribose. 5'-Methylthioadenosine + H2O <=> Adenine + 5-Methylthio-D-ribose (R01401, EC 3.2.2.9). Catalysed by adenosylhomocysteine nucleosidase: pfs (PPM_3166).
Step 5: 5-Methylthio-D-ribose <=> S-Methyl-5-thio-D-ribose 1-phosphate. ATP + 5-Methylthio-D-ribose <=> ADP + S-Methyl-5-thio-D-ribose 1-phosphate (R04143, EC 2.7.1.100). Catalysed by 5-methylthioribose kinase: mtnK (PPM_1512).
Alternative to steps 4-5: 5'-Methylthioadenosine <=> S-Methyl-5-thio-D-ribose 1-phosphate. 5'-Methylthioadenosine + Orthophosphate <=> Adenine + S-Methyl-5-thio-D-ribose 1-phosphate (R01402, EC 2.4.2.28). Catalysed by purine-nucleoside/S-methyl-5'-thioadenosine phosphorylase / adenosine deaminase: ylmD (PPM_3345).
Step 6: S-Methyl-5-thio-D-ribose 1-phosphate <=> S-Methyl-5-thio-D-ribulose 1-phosphate (R04420, EC 5.3.1.23). Catalysed by methylthioribose-1-phosphate isomerase: iF2B (PPM_1511).
Step 7: S-Methyl-5-thio-D-ribulose 1-phosphate <=> 2,3-Diketo-5-methylthiopentyl-1-phosphate. S-Methyl-5-thio-D-ribulose 1-phosphate <=> 2,3-Diketo-5-methylthiopentyl-1-phosphate + H2O (R07392, EC 4.2.1.109). Catalysed by methylthioribulose-1-phosphate dehydratase: ykrY (PPM_2883).
Step 8: 2,3-Diketo-5-methylthiopentyl-1-phosphate <=> 2-Hydroxy-3-keto-5-methylthiopentenyl-1-phosphate (R07393, EC 5.3.2.5). Catalysed by 2,3-diketo-5-methylthiopentyl-1-phosphate enolase: ykrW (PPM_2881).
Step 9: 2-Hydroxy-3-keto-5-methylthiopentenyl-1-phosphate <=> 1,2-Dihydroxy-5-(methylthio)pent-1-en-3-one. 2-Hydroxy-3-keto-5-methylthiopentenyl-1-phosphate + H2O <=> 1,2-Dihydroxy-5-(methylthio)pent-1-en-3-one + Orthophosphate (R07394, EC 3.1.3.87). Catalysed by 2-hydroxy-3-keto-5-methylthiopentenyl-1-phosphate phosphatase: ykrX (PPM_2882).
Step 10: 1,2-Dihydroxy-5-(methylthio)pent-1-en-3-one <=> 4-Methylthio-2-oxobutanoic acid. 1,2-Dihydroxy-5-(methylthio)pent-1-en-3-one + Oxygen <=> 4-Methylthio-2-oxobutanoic acid + Formate (R07364, EC 1.13.11.54). Catalysed by 1,2-dihydroxy-3-keto-5-methylthiopentene dioxygenase: ykrZ (PPM_2690).
Step 11: 4-Methylthio-2-oxobutanoic acid => L-Methionine. L-Glutamine + 4-Methylthio-2-oxobutanoic acid <=> 2-Oxoglutaramate + L-Methionine (R12507, EC 2.6.1.117). Catalysed by L-glutamine---4-(methylsulfanyl)-2-oxobutanoate aminotransferase: ykrV1 (PPM_2877), ykrV3 (PPM_3640).

Reaction sequence 8:
Step 1: 5-Phospho-alpha-D-ribose 1-diphosphate <=> 1-(5-Phospho-D-ribosyl)-ATP. 1-(5-Phospho-D-ribosyl)-ATP + Diphosphate <=> ATP + 5-Phospho-alpha-D-ribose 1-diphosphate (R01071, EC 2.4.2.17). Catalysed by ATP phosphoribosyltransferase: hisG (PPM_0151); ATP phosphoribosyltransferase regulatory subunit: hisZ (PPM_0150).
Step 2: 1-(5-Phospho-D-ribosyl)-ATP <=> Phosphoribosyl-AMP. 1-(5-Phospho-D-ribosyl)-ATP + H2O <=> Phosphoribosyl-AMP + Diphosphate (R04035, EC 3.6.1.31). Catalysed by phosphoribosyl-AMP cyclohydrolase / phosphoribosyl-ATP pyrophosphohydrolase: hisI (PPM_0157).
Step 3: Phosphoribosyl-AMP <=> 5-(5-Phospho-D-ribosylaminoformimino)-1-(5-phosphoribosyl)-imidazole-4-carboxamide. Phosphoribosyl-AMP + H2O <=> 5-(5-Phospho-D-ribosylaminoformimino)-1-(5-phosphoribosyl)-imidazole-4-carboxamide (R04037, EC 3.5.4.19). Catalysed by phosphoribosyl-AMP cyclohydrolase / phosphoribosyl-ATP pyrophosphohydrolase: hisI.
Step 4: 5-(5-Phospho-D-ribosylaminoformimino)-1-(5-phosphoribosyl)-imidazole-4-carboxamide <=> N-(5'-Phospho-D-1'-ribulosylformimino)-5-amino-1-(5''-phospho-D-ribosyl)-4-imidazolecarboxamide (R04640, EC 5.3.1.16). Catalysed by phosphoribosylformimino-5-aminoimidazole carboxamide ribotide isomerase: hisA (PPM_0155).

This pathway is Metabolic pathways - Paenibacillus polymyxa M1.
KEGG pathway ppo01100
Class: Pathway map
